Metabolic pathways - Schizosaccharomyces pombe (fission yeast) (part 6 of 7)
KEGG pathway spo01100
Organism: Schizosaccharomyces pombe (fission yeast) (Eukaryotes > Fungi > Ascomycetes > Schizosaccharomycetes)
Projected from a reference pathway through KEGG orthologs, so not all of it need apply to this organism.

[Further reactions]
  UDP-glucose <=> alpha,alpha'-Trehalose 6-phosphate. UDP-glucose + alpha-D-Glucose 6-phosphate <=> UDP + alpha,alpha'-Trehalose 6-phosphate (R02737, EC 2.4.1.15). Catalysed by trehalose 6-phosphate synthase: tps1 (2542660); trehalose 6-phosphate synthase/phosphatase: tpp1 (2542577), tps2 (2543109).
  alpha,alpha'-Trehalose 6-phosphate <=> alpha,alpha-Trehalose. alpha,alpha'-Trehalose 6-phosphate + H2O <=> alpha,alpha-Trehalose + Orthophosphate (R02778, EC 3.1.3.12). Catalysed by trehalose 6-phosphate synthase/phosphatase: tpp1, tps2.
  Cellobiose <=> D-Glucose. Cellobiose + H2O <=> 2 D-Glucose (R00306, EC 3.2.1.21). Catalysed by beta-glucosidase: SPOM_SPBC1683.04.
  Cellodextrin <=> Cellobiose. Cellodextrin + (n-2) H2O <=> (n-2) D-Glucose + Cellobiose (R02887, EC 3.2.1.21). Catalysed by beta-glucosidase: SPOM_SPBC1683.04.
  UDP-glucose <=> 1,3-beta-D-Glucan. UDP-glucose + 1,3-beta-D-Glucan <=> UDP + 1,3-beta-D-Glucan (R03118, EC 2.4.1.34). Catalysed by 1,3-beta-glucan synthase: bgs4 (2538822), bgs1 (2540737), bgs2 (2541586), bgs3 (2542591).
  1,3-beta-D-Glucan <=> D-Glucose. 1,3-beta-D-Glucan + H2O <=> D-Glucose + 1,3-beta-D-Glucan (R00308, EC 3.2.1.58). Catalysed by glucan 1,3-beta-glucosidase: exg1 (2539993), bgl2 (2542700), exg2 (2542987).
  beta-D-Glucoside <=> D-Glucose. beta-D-Glucoside + H2O <=> D-Glucose + ROH (R03527, EC 3.2.1.21). Catalysed by beta-glucosidase: SPOM_SPBC1683.04.
  D-Glucuronolactone <=> D-Glucarate. D-Glucuronolactone + NAD+ + 2 H2O <=> D-Glucarate + NADH + H+ (R02957, EC 1.2.1.3). Catalysed by aldehyde dehydrogenase (NAD+): atd1, atd2.
  O-Succinyl-L-homoserine <=> 2-Oxobutanoate. O-Succinyl-L-homoserine + H2O <=> 2-Oxobutanoate + Succinate + Ammonia (R00999, EC 2.5.1.48). Catalysed by cystathionine gamma-synthase: met3.
  O-Succinyl-L-homoserine <=> L-Homocysteine. O-Succinyl-L-homoserine + Hydrogen sulfide <=> L-Homocysteine + Succinate (R01288, EC 2.5.1.48). Catalysed by cystathionine gamma-synthase: met3.
  Indole-3-acetaldehyde <=> Indole-3-acetate. Indole-3-acetaldehyde + NAD+ + H2O <=> Indole-3-acetate + NADH + H+ (R02678, EC 1.2.1.3). Catalysed by aldehyde dehydrogenase (NAD+): atd1, atd2.
  (Indol-3-yl)acetamide <=> Indole-3-acetate. (Indol-3-yl)acetamide + H2O <=> Indole-3-acetate + Ammonia (R03096, EC 3.5.1.4). Catalysed by amidase: fah2, SPOM_SPAC869.01, fah1.
  L-Kynurenine <=> 4-(2-Aminophenyl)-2,4-dioxobutanoate. L-Kynurenine + 2-Oxoglutarate <=> 4-(2-Aminophenyl)-2,4-dioxobutanoate + L-Glutamate (R01956, EC 2.6.1.7). Catalysed by kynurenine aminotransferase: SPOM_SPAC6B12.04C (2543228).
  3-Hydroxyanthranilate <=> Cinnavalininate. 2 3-Hydroxyanthranilate + 4 Oxygen <=> Cinnavalininate + 2 Superoxide + 2 Hydrogen peroxide + 2 H+ (R02670, EC 1.11.1.6). Catalysed by catalase: ctt1 (2539418).
  Nicotinate D-ribonucleotide <=> Nicotinate. Nicotinate D-ribonucleotide + Diphosphate + ADP + Orthophosphate <=> Nicotinate + 5-Phospho-alpha-D-ribose 1-diphosphate + ATP + H2O + H+ (R01724, EC 6.3.4.21). Catalysed by nicotinate phosphoribosyltransferase: npt1 (2542272).
  Nicotinate D-ribonucleotide <=> Deamino-NAD+. Deamino-NAD+ + H2O <=> AMP + Nicotinate D-ribonucleotide (R03004, EC 3.6.1.22). Catalysed by NAD+ diphosphatase: SPOM_SPBC1778.03C (2540122).
  Nicotinate D-ribonucleotide <=> Nicotinate D-ribonucleoside. Nicotinate D-ribonucleotide + H2O <=> Nicotinate D-ribonucleoside + Orthophosphate (R03346, EC 3.1.3.-). Catalysed by IMP and pyridine-specific 5'-nucleotidase: isn1; pyrimidine and pyridine-specific 5'-nucleotidase: SPOM_SPAC24B11.05 (2541562).
  Nicotinate D-ribonucleoside <=> Nicotinate. Nicotinate D-ribonucleoside + Orthophosphate <=> Nicotinate + alpha-D-Ribose 1-phosphate + H+ (R02295, EC 2.4.2.1). Catalysed by purine-nucleoside phosphorylase: SPOM_SPAC1805.16C.
  Nicotinate D-ribonucleotide <=> Nicotinate D-ribonucleoside. Nicotinate D-ribonucleotide + ADP <=> Nicotinate D-ribonucleoside + ATP (R03347, EC 2.7.1.173). Catalysed by nicotinamide/nicotinate riboside kinase: nrk1 (2541315).
  NAD+ <=> NADP+. ATP + NAD+ <=> ADP + NADP+ (R00104, EC 2.7.1.23). Catalysed by NAD+ kinase: SPOM_SPCC24B10.02C (2539251), SPOM_SPAC3H5.11 (2543649).
  NAD+ <=> Nicotinamide. NAD+ + Histone N6-acetyl-L-lysine + H2O <=> Nicotinamide + Histone-L-lysine + O-Acetyl-ADP-ribose + H+ (R10633, EC 2.3.1.286). Catalysed by NAD-dependent protein deacetylase SIR2: hst2 (2538868), hst4 (2542366), sir2 (3361342).
  NAD+ <=> Nicotinamide. NAD+ + Protein N6-acetyl-L-lysine + H2O <=> Nicotinamide + Protein lysine + O-Acetyl-ADP-ribose + H+ (R10634, EC 2.3.1.286). Catalysed by NAD-dependent protein deacetylase SIR2: hst2, hst4, sir2.
  dGDP <=> dGTP. dGTP + Pyruvate <=> dGDP + Phosphoenolpyruvate (R01858, EC 2.7.1.40). Catalysed by pyruvate kinase: pyk1.
  dGDP <=> dGMP. ATP + dGMP <=> ADP + dGDP (R02090, EC 2.7.4.8). Catalysed by guanylate kinase: guk1.
  dCDP <=> dCMP. ATP + dCMP <=> ADP + dCDP (R01665, EC 2.7.4.14). Catalysed by UMP-CMP kinase: ura6.
  L-Alanine <=> D-Alanine (R00401, EC 5.1.1.1). Catalysed by alanine racemase: alr1 (2538742), alr2 (2540953).
  Oxalate <=> Oxalyl-CoA. ATP + Oxalate + CoA <=> AMP + Diphosphate + Oxalyl-CoA (R01558, EC 6.2.1.8). Catalysed by oxalate---CoA ligase: pcs60 (2539253).
  4-Guanidinobutanamide <=> 4-Guanidinobutanoate. 4-Guanidinobutanamide + H2O <=> 4-Guanidinobutanoate + Ammonia (R03180, EC 3.5.1.4). Catalysed by amidase: fah2, SPOM_SPAC869.01, fah1.
  D-Arginine <=> 5-Guanidino-2-oxopentanoate. D-Arginine + H2O + Oxygen <=> 5-Guanidino-2-oxopentanoate + Ammonia + Hydrogen peroxide (R02923, EC 1.4.3.3). Catalysed by D-amino-acid oxidase: dao1.
  Pyridoxal phosphate <=> Pyridoxamine phosphate. Pyridoxamine phosphate + H2O + Oxygen <=> Pyridoxal phosphate + Ammonia + Hydrogen peroxide (R00277, EC 1.4.3.5). Catalysed by pyridoxamine 5'-phosphate oxidase: pdx3.
  Pyridoxamine phosphate <=> Pyridoxamine. ATP + Pyridoxamine <=> ADP + Pyridoxamine phosphate (R02493, EC 2.7.1.35). Catalysed by pyridoxine kinase: SPOM_SPCC18.10, SPOM_SPAC6F6.11C.
  D-Gluconic acid <=> 6-Phospho-D-gluconate. ATP + D-Gluconic acid <=> ADP + 6-Phospho-D-gluconate (R01737, EC 2.7.1.12). Catalysed by gluconokinase: idn1 (2543385).
  O-Phospho-L-serine <=> L-Cysteine. O-Phospho-L-serine + Hydrogen sulfide <=> L-Cysteine + Orthophosphate (R07274, EC 2.5.1.47). Catalysed by cysteine synthase: cys11, cys12.
  Thiamine <=> 5-(2-Hydroxyethyl)-4-methylthiazole + 4-Amino-5-hydroxymethyl-2-methylpyrimidine. Thiamine + H2O <=> 4-Amino-5-hydroxymethyl-2-methylpyrimidine + 5-(2-Hydroxyethyl)-4-methylthiazole + H+ (R02133, EC 3.5.99.2). Catalysed by hydroxymethylpyrimidine/phosphomethylpyrimidine kinase / thiaminase: SPOM_SPCC18B5.05C, thi20, thi201.
  4-Amino-5-aminomethyl-2-methylpyrimidine <=> 4-Amino-5-hydroxymethyl-2-methylpyrimidine. 4-Amino-5-aminomethyl-2-methylpyrimidine + H2O <=> 4-Amino-5-hydroxymethyl-2-methylpyrimidine + Ammonia (R09993, EC 3.5.99.2). Catalysed by hydroxymethylpyrimidine/phosphomethylpyrimidine kinase / thiaminase: SPOM_SPCC18B5.05C, thi20, thi201.
  Androstenedione <=> 5alpha-Androstane-3,17-dione. 5alpha-Androstane-3,17-dione + NADP+ <=> Androstenedione + NADPH + H+ (R10242, EC 1.3.1.22). Catalysed by 3-oxo-5-alpha-steroid 4-dehydrogenase 1: SPOM_SPAC9.08C; 3-oxo-5-alpha-steroid 4-dehydrogenase 3 / polyprenol reductase: dfg10.
  Estrone <=> Estradiol-17beta. Estradiol-17beta + NAD+ <=> Estrone + NADH + H+ (R02352, EC 1.1.1.62). Catalysed by 17beta-estradiol 17-dehydrogenase / very-long-chain 3-oxoacyl-CoA reductase: ifa38 (2543099).
  Estriol <=> 16alpha-Hydroxyestrone. Estriol + NAD+ <=> 16alpha-Hydroxyestrone + NADH + H+ (R04681, EC 1.1.1.62). Catalysed by 17beta-estradiol 17-dehydrogenase / very-long-chain 3-oxoacyl-CoA reductase: ifa38.
  Estriol <=> 16alpha-Hydroxyestrone. Estriol + NADP+ <=> 16alpha-Hydroxyestrone + NADPH + H+ (R04682, EC 1.1.1.62). Catalysed by 17beta-estradiol 17-dehydrogenase / very-long-chain 3-oxoacyl-CoA reductase: ifa38.
  Estrone <=> Estradiol-17beta. Estradiol-17beta + NADP+ <=> Estrone + NADPH + H+ (R02353, EC 1.1.1.62). Catalysed by 17beta-estradiol 17-dehydrogenase / very-long-chain 3-oxoacyl-CoA reductase: ifa38.
  dTMP <=> dTDP. dTDP + H2O <=> dTMP + Orthophosphate (R02092, EC 3.6.1.5). Catalysed by Golgi apyrase: ynd1.
  dTDP <=> dTTP. dTTP + H2O <=> dTDP + Orthophosphate (R02095, EC 3.6.1.5). Catalysed by Golgi apyrase: ynd1.
  dTTP <=> dTMP. dTTP + H2O <=> dTMP + Diphosphate (R11323, EC 3.6.1.-). Catalysed by nucleoside triphosphate pyrophosphatase: ifs1.
  Thymidine <=> dTMP. dTMP + H2O <=> Thymidine + Orthophosphate (R01569, EC 3.1.3.89). Catalysed by 5'-deoxynucleotidase: hdd1.
  Biotin <=> Biotinyl-5'-AMP. ATP + Biotin <=> Diphosphate + Biotinyl-5'-AMP (R01074, EC 6.3.4.10, 6.3.4.11, 6.3.4.15, 6.3.4.9). Catalysed by biotin---protein ligase: bpl1 (2540476).
  Biotinyl-5'-AMP <=> Holo-[carboxylase]. Biotinyl-5'-AMP + Apo-[carboxylase] <=> AMP + Holo-[carboxylase] (R05145, EC 6.3.4.10, 6.3.4.11, 6.3.4.15, 6.3.4.9). Catalysed by biotin---protein ligase: bpl1.
  (S)-Ureidoglycolate <=> Urea. (S)-Ureidoglycolate <=> Glyoxylate + Urea (R00776, EC 4.3.2.3). Catalysed by ureidoglycolate lyase: dal1 (2542470).
  Urea <=> HCO3-. Urea + 2 H2O <=> HCO3- + 2 Ammonia (R13420, EC 3.5.1.5). Catalysed by urease: ure2 (2542563).
  HCO3- <=> CO2. HCO3- + H+ <=> CO2 + H2O (R10092, EC 4.2.1.1). Catalysed by carbonic anhydrase: nce103 (2541362).
  Starch <=> alpha-D-Glucose. Starch + H2O <=> D-Glucose + Starch (R01790, EC 3.2.1.3). Catalysed by glucoamylase: meu17.
  Starch <=> Dextrin. Starch <=> Dextrin + Maltose (R02112, EC 3.2.1.1). Catalysed by alpha-amylase: aah1 (2538825), SPOM_SPCC11E10.09C (2539049), aah3 (2539415), meu7 (2539749), aah2 (2541501), SPOM_SPAC27E2.01 (2542681), mde5 (3361499).
  Maltodextrin <=> Maltose. Maltodextrin + H2O <=> Maltose (R11262, EC 3.2.1.1). Catalysed by alpha-amylase: aah1, SPOM_SPCC11E10.09C, aah3, meu7, aah2, SPOM_SPAC27E2.01, mde5.
  Maltose <=> D-Glucose. Maltose + H2O <=> 2 D-Glucose (R00028, EC 3.2.1.20). Catalysed by alpha-glucosidase: mal1, gto2, agl1, gto1.
  4a-Hydroxytetrahydrobiopterin <=> Dihydrobiopterin. 4a-Hydroxytetrahydrobiopterin <=> Dihydrobiopterin + H2O (R04734, EC 4.2.1.96). Catalysed by 4a-hydroxytetrahydrobiopterin dehydratase: omt2 (2541617).
  Tetrahydrobiopterin <=> 7,8-Dihydrobiopterin. Tetrahydrobiopterin + NADP+ <=> 7,8-Dihydrobiopterin + NADPH + H+ (R11765, EC 1.5.1.3). Catalysed by dihydrofolate reductase: dfr1.
  Naringenin <=> Naringenin 7-O-beta-D-glucoside. Naringenin 7-O-beta-D-glucoside + H2O <=> Naringenin + beta-D-Glucose (R13081, EC 3.2.1.21). Catalysed by beta-glucosidase: SPOM_SPBC1683.04.
  Tyramine <=> 4-Hydroxyphenylacetaldehyde. Tyramine + H2O + Oxygen <=> 4-Hydroxyphenylacetaldehyde + Ammonia + Hydrogen peroxide (R02382, EC 1.4.3.21). Catalysed by primary-amine oxidase: cao2, cao1.
  Very-long-chain acyl-CoA <=> Very-long-chain trans-2,3-dehydroacyl-CoA. Very-long-chain acyl-CoA + NADP+ <=> Very-long-chain trans-2,3-dehydroacyl-CoA + NADPH + H+ (R10828, EC 1.3.1.93). Catalysed by very-long-chain enoyl-CoA reductase: tsc13 (2541070).
  1,3-Diaminopropane <=> 3-Aminopropanal. 1,3-Diaminopropane + Oxygen + H2O <=> 3-Aminopropanal + Ammonia + Hydrogen peroxide (R03139, EC 1.4.3.21). Catalysed by primary-amine oxidase: cao2, cao1.
  (S)-4-Hydroxymandelonitrile <=> Dhurrin. Dhurrin + H2O <=> (S)-4-Hydroxymandelonitrile + beta-D-Glucose (R10035, EC 3.2.1.21). Catalysed by beta-glucosidase: SPOM_SPBC1683.04.
  Sphinganine <=> Sphinganine 1-phosphate. ATP + Sphinganine <=> ADP + Sphinganine 1-phosphate (R02976, EC 2.7.1.91). Catalysed by sphingosine kinase: lcb4.
  Dihydroceramide <=> Phytoceramide. Dihydroceramide + 2 Ferrocytochrome b5 + Oxygen + 2 H+ <=> Phytoceramide + 2 Ferricytochrome b5 + H2O (R06526, EC 1.14.18.5). Catalysed by sphinganine C4-monooxygenase: sur2 (2541225).
  Sphinganine <=> Sphinganine 1-phosphate. Sphinganine 1-phosphate + H2O <=> Sphinganine + Orthophosphate (R06520, EC 3.1.3.4, 3.1.3.-). Catalysed by dihydrosphingosine 1-phosphate phosphatase: sgp1 (2543496).
  Sphinganine <=> Phytosphingosine. Sphinganine + 2 Ferrocytochrome b5 + Oxygen + 2 H+ <=> Phytosphingosine + 2 Ferricytochrome b5 + H2O (R06525, EC 1.14.18.5). Catalysed by sphinganine C4-monooxygenase: sur2.
  Phytosphingosine <=> Phytoceramide. C26-CoA + Phytosphingosine <=> CoA + Phytoceramide (R06527, EC 2.3.1.297). Catalysed by very-long-chain ceramide synthase: lac1, lag1.
  N-Acylsphingosine <=> Sphingomyelin. Sphingomyelin + H2O <=> N-Acylsphingosine + Choline phosphate (R02541, EC 3.1.4.12). Catalysed by sphingomyelin phosphodiesterase 2: css1 (2541113).
  S-(Hydroxymethyl)glutathione <=> S-Formylglutathione. S-(Hydroxymethyl)glutathione + NAD+ <=> S-Formylglutathione + NADH + H+ (R06983, EC 1.1.1.284). Catalysed by S-(hydroxymethyl)glutathione dehydrogenase / alcohol dehydrogenase: fmd3, fmd1.
  Dopamine <=> 3,4-Dihydroxyphenylacetaldehyde. Dopamine + H2O + Oxygen <=> 3,4-Dihydroxyphenylacetaldehyde + Ammonia + Hydrogen peroxide (R04300, EC 1.4.3.21). Catalysed by primary-amine oxidase: cao2, cao1.
  Dopamine <=> 3-Methoxytyramine. S-Adenosyl-L-methionine + Dopamine <=> S-Adenosyl-L-homocysteine + 3-Methoxytyramine (R04301, EC 2.1.1.6). Catalysed by catechol O-methyltransferase: cmt1 (2540074), cmt2 (3361178).
  Homovanillate <=> 3,4-Dihydroxyphenylacetate. S-Adenosyl-L-methionine + 3,4-Dihydroxyphenylacetate <=> S-Adenosyl-L-homocysteine + Homovanillate (R03304, EC 2.1.1.6). Catalysed by catechol O-methyltransferase: cmt1, cmt2.
  5-Oxoproline <=> L-Glutamate. ATP + 5-Oxoproline + 2 H2O <=> ADP + Orthophosphate + L-Glutamate (R00251, EC 3.5.2.9). Catalysed by 5-oxoprolinase (ATP-hydrolysing): SPOM_SPAC11D3.15 (2542983), SPOM_SPAC11D3.14C (2542986).
  Propanoate <=> Propanoyl-CoA. ATP + Propanoate + CoA <=> AMP + Diphosphate + Propanoyl-CoA (R00925, EC 6.2.1.1). Catalysed by acetyl-CoA synthetase: acs1.
  D-Tagatose 6-phosphate <=> D-Tagatose 1,6-bisphosphate. D-Tagatose 6-phosphate + ATP <=> D-Tagatose 1,6-bisphosphate + ADP (R03236, EC 2.7.1.11). Catalysed by 6-phosphofructokinase 1: pfk1.
  D-Tagatose 6-phosphate <=> D-Tagatose 1,6-bisphosphate. CTP + D-Tagatose 6-phosphate <=> CDP + D-Tagatose 1,6-bisphosphate (R03237, EC 2.7.1.11). Catalysed by 6-phosphofructokinase 1: pfk1.
  D-Tagatose 6-phosphate <=> D-Tagatose 1,6-bisphosphate. UTP + D-Tagatose 6-phosphate <=> UDP + D-Tagatose 1,6-bisphosphate (R03238, EC 2.7.1.11). Catalysed by 6-phosphofructokinase 1: pfk1.
  D-Tagatose 6-phosphate <=> D-Tagatose 1,6-bisphosphate. ITP + D-Tagatose 6-phosphate <=> IDP + D-Tagatose 1,6-bisphosphate (R03239, EC 2.7.1.11). Catalysed by 6-phosphofructokinase 1: pfk1.
  D-myo-Inositol 1,4,5-trisphosphate <=> 1D-myo-Inositol 1,4,5,6-tetrakisphosphate. ATP + D-myo-Inositol 1,4,5-trisphosphate <=> ADP + 1D-myo-Inositol 1,4,5,6-tetrakisphosphate (R05800, EC 2.7.1.151). Catalysed by inositol-polyphosphate multikinase: arg82.
  1D-myo-Inositol 1,4,5,6-tetrakisphosphate <=> 1D-myo-Inositol 1,3,4,5,6-pentakisphosphate. ATP + 1D-myo-Inositol 1,4,5,6-tetrakisphosphate <=> ADP + 1D-myo-Inositol 1,3,4,5,6-pentakisphosphate (R05801, EC 2.7.1.151). Catalysed by inositol-polyphosphate multikinase: arg82.
  Glycerone <=> Glycerol. Glycerol + NAD+ <=> Glycerone + NADH + H+ (R01034, EC 1.1.1.6). Catalysed by glycerol dehydrogenase: gld1 (2542881).
  4-Aminobutyraldehyde <=> 4-Aminobutanoate. 4-Aminobutyraldehyde + NADP+ + H2O <=> 4-Aminobutanoate + NADPH + H+ (R01986, EC 1.2.1.3). Catalysed by aldehyde dehydrogenase (NAD+): atd1, atd2.
  4-Aminobutyraldehyde <=> 4-Aminobutanoate. 4-Aminobutyraldehyde + NAD+ + H2O <=> 4-Aminobutanoate + NADH + H+ (R02549, EC 1.2.1.3). Catalysed by aldehyde dehydrogenase (NAD+): atd1, atd2.
  N-Methylputrescine <=> 1-Methylpyrrolinium. N-Methylputrescine + Oxygen + H+ <=> 1-Methylpyrrolinium + Hydrogen peroxide + Ammonia (R04027, EC 1.4.3.21). Catalysed by primary-amine oxidase: cao2, cao1.
  L-Adrenaline <=> L-Metanephrine. S-Adenosyl-L-methionine + L-Adrenaline <=> S-Adenosyl-L-homocysteine + L-Metanephrine (R02920, EC 2.1.1.6). Catalysed by catechol O-methyltransferase: cmt1, cmt2.
  3,4-Dihydroxymandelaldehyde <=> 3,4-Dihydroxyphenylethyleneglycol. 3,4-Dihydroxyphenylethyleneglycol + NAD+ <=> 3,4-Dihydroxymandelaldehyde + NADH + H+ (R04880, EC 1.1.1.1). Catalysed by S-(hydroxymethyl)glutathione dehydrogenase / alcohol dehydrogenase: fmd3, fmd1; alcohol dehydrogenase, propanol-preferring: adh1; alcohol dehydrogenase: adh4 (2542714).
  3,4-Dihydroxyphenylethyleneglycol <=> 3-Methoxy-4-hydroxyphenylethyleneglycol. S-Adenosyl-L-methionine + 3,4-Dihydroxyphenylethyleneglycol <=> S-Adenosyl-L-homocysteine + 3-Methoxy-4-hydroxyphenylethyleneglycol (R04881, EC 2.1.1.6). Catalysed by catechol O-methyltransferase: cmt1, cmt2.
  3,4-Dihydroxymandelate <=> 3-Methoxy-4-hydroxymandelate. S-Adenosyl-L-methionine + 3,4-Dihydroxymandelate <=> S-Adenosyl-L-homocysteine + 3-Methoxy-4-hydroxymandelate (R04887, EC 2.1.1.6). Catalysed by catechol O-methyltransferase: cmt1, cmt2.
  L-Noradrenaline <=> L-Normetanephrine. S-Adenosyl-L-methionine + L-Noradrenaline <=> S-Adenosyl-L-homocysteine + L-Normetanephrine (R02534, EC 2.1.1.6). Catalysed by catechol O-methyltransferase: cmt1, cmt2.
  L-Glutamate 5-semialdehyde <=> L-Glutamate. L-Glutamate 5-semialdehyde + NAD+ + H2O <=> L-Glutamate + NADH + H+ (R00245, EC 1.2.1.88). Catalysed by 1-pyrroline-5-carboxylate dehydrogenase: put2.
  3'-Phosphoadenylyl sulfate <=> Adenylyl sulfate. 3'-Phosphoadenylyl sulfate + H2O <=> Adenylyl sulfate + Orthophosphate (R00508, EC 3.1.3.7). Catalysed by 3'(2'), 5'-bisphosphate nucleotidase: tol1 (2538954).
  Raffinose <=> Sucrose. Raffinose + H2O <=> D-Galactose + Sucrose (R01103, EC 3.2.1.22). Catalysed by alpha-galactosidase: mel1 (2543243).
  Raffinose <=> Melibiose. Raffinose + H2O <=> Melibiose + D-Fructose (R02410, EC 3.2.1.26). Catalysed by beta-fructofuranosidase: inv1, inv2.
  Melibiose <=> D-Glucose. Melibiose + H2O <=> D-Galactose + D-Glucose (R01101, EC 3.2.1.22). Catalysed by alpha-galactosidase: mel1.
  Stachyose <=> D-Gal alpha 1->6D-Gal alpha 1->6D-Glucose. Stachyose + H2O <=> D-Gal alpha 1->6D-Gal alpha 1->6D-Glucose + D-Fructose (R03635, EC 3.2.1.26). Catalysed by beta-fructofuranosidase: inv1, inv2.
  D-Gal alpha 1->6D-Gal alpha 1->6D-Glucose <=> D-Galactose. D-Gal alpha 1->6D-Gal alpha 1->6D-Glucose + H2O <=> D-Galactose + Melibiose (R05549, EC 3.2.1.22). Catalysed by alpha-galactosidase: mel1.
  Raffinose <=> Stachyose. Stachyose + H2O <=> Raffinose + D-Galactose (R03634, EC 3.2.1.22). Catalysed by alpha-galactosidase: mel1.
  1-Alkyl-2-acylglycerol <=> 1-Alkyl-2-acylglycerophosphoethanolamine. CDP-ethanolamine + 1-Alkyl-2-acylglycerol <=> CMP + 1-Alkyl-2-acylglycerophosphoethanolamine (R06364, EC 2.7.8.1). Catalysed by ethanolaminephosphotransferase: ept1.
  sn-Glycerol 3-phosphate <=> Glycerone phosphate. sn-Glycerol 3-phosphate + NAD+ <=> Glycerone phosphate + NADH + H+ (R00842, EC 1.1.1.8). Catalysed by glycerol-3-phosphate dehydrogenase (NAD+): gpd1 (2540455), gpd2 (2541502).
  sn-Glycerol 3-phosphate <=> Glycerone phosphate. sn-Glycerol 3-phosphate + FAD <=> Glycerone phosphate + FADH2 (R00848, EC 1.1.5.3). Catalysed by glycerol-3-phosphate dehydrogenase: gut2 (2539217).
  1-Acyl-sn-glycerol 3-phosphate <=> Acylglycerone phosphate. 1-Acyl-sn-glycerol 3-phosphate + NADP+ <=> Acylglycerone phosphate + NADPH + H+ (R02756, EC 1.1.1.101). Catalysed by 1-acylglycerone phosphate reductase: ayr1 (2541489).
  O-Alkylglycerone phosphate <=> 1-Alkyl-sn-glycero-3-phosphate. 1-Alkyl-sn-glycero-3-phosphate + NADP+ <=> O-Alkylglycerone phosphate + NADPH + H+ (R04360, EC 1.1.1.101). Catalysed by 1-acylglycerone phosphate reductase: ayr1.
  2-Acetyl-1-alkyl-sn-glycero-3-phosphocholine <=> 1-Organyl-2-lyso-sn-glycero-3-phosphocholine. Acetyl-CoA + 1-Organyl-2-lyso-sn-glycero-3-phosphocholine <=> CoA + 2-Acetyl-1-alkyl-sn-glycero-3-phosphocholine (R03437, EC 2.3.1.67). Catalysed by lysophospholipid acyltransferase: ale1.
  1-Organyl-2-lyso-sn-glycero-3-phosphocholine <=> 1-Radyl-2-acyl-sn-glycero-3-phosphocholine. 1-Radyl-2-acyl-sn-glycero-3-phosphocholine + H2O <=> 1-Organyl-2-lyso-sn-glycero-3-phosphocholine + Carboxylate (R07387, EC 3.1.1.4). Catalysed by TAG lipase / steryl ester hydrolase / phospholipase A2 / LPA acyltransferase: ptl3.
  2-Acetyl-1-alkyl-sn-glycero-3-phosphocholine <=> 1-Organyl-2-lyso-sn-glycero-3-phosphocholine. 2-Acetyl-1-alkyl-sn-glycero-3-phosphocholine + H2O <=> 1-Organyl-2-lyso-sn-glycero-3-phosphocholine + Acetate (R04452, EC 3.1.1.47). Catalysed by platelet-activating factor acetylhydrolase: plg7 (2539799).
  1,2-Diacyl-sn-glycerol <=> Triacylglycerol. Phospholipid + 1,2-Diacyl-sn-glycerol <=> Lysophospholipid + Triacylglycerol (R05333, EC 2.3.1.158). Catalysed by phospholipid:diacylglycerol acyltransferase: plh1 (2541187).
  1,2-Diacyl-sn-glycerol <=> Phosphatidate. CTP + 1,2-Diacyl-sn-glycerol <=> CDP + Phosphatidate (R09944, EC 2.7.1.174). Catalysed by diacylglycerol kinase (CTP): ptp4 (2540998).
  cis-4-Hydroxy-D-proline <=> 1-Pyrroline-4-hydroxy-2-carboxylate. cis-4-Hydroxy-D-proline + Oxygen <=> 1-Pyrroline-4-hydroxy-2-carboxylate + Hydrogen peroxide (R04221, EC 1.4.3.3). Catalysed by D-amino-acid oxidase: dao1.
  3-(Methylthio)propanoate <=> 1,2-Dihydroxy-5-(methylthio)pent-1-en-3-one. 1,2-Dihydroxy-5-(methylthio)pent-1-en-3-one + Oxygen <=> 3-(Methylthio)propanoate + Formate + CO (R07363, EC 1.13.11.53). Catalysed by 1,2-dihydroxy-3-keto-5-methylthiopentene dioxygenase: adi1.
  1-Aminocyclopropane-1-carboxylate <=> 2-Oxobutanoate. 1-Aminocyclopropane-1-carboxylate + H2O <=> 2-Oxobutanoate + Ammonia (R00997, EC 3.5.99.7). Catalysed by 1-aminocyclopropane-1-carboxylate deaminase: SPOM_SPAC922.03 (2543564).
  Phytic acid <=> 1-Diphosinositol pentakisphosphate. ATP + Phytic acid <=> ADP + 1-Diphosinositol pentakisphosphate (R05799, EC 2.7.4.24). Catalysed by inositol-hexakisphosphate/diphosphoinositol-pentakisphosphate 1-kinase: asp1 (2539244).
  1-Diphosinositol pentakisphosphate <=> 1D-myo-Inositol 1,5-bis(diphosphate) 2,3,4,6-tetrakisphosphate. ATP + 1-Diphosinositol pentakisphosphate <=> ADP + 1D-myo-Inositol 1,5-bis(diphosphate) 2,3,4,6-tetrakisphosphate (R10548, EC 2.7.4.21). Catalysed by inositol-hexakisphosphate 5-kinase: kcs1 (2538905).
  Phytic acid <=> 5-PP-InsP5. ATP + Phytic acid <=> ADP + 5-PP-InsP5 (R09087, EC 2.7.4.21). Catalysed by inositol-hexakisphosphate 5-kinase: kcs1.
  5-PP-InsP5 <=> 1D-myo-Inositol 1,5-bis(diphosphate) 2,3,4,6-tetrakisphosphate. ATP + 5-PP-InsP5 <=> ADP + 1D-myo-Inositol 1,5-bis(diphosphate) 2,3,4,6-tetrakisphosphate (R08964, EC 2.7.4.24). Catalysed by inositol-hexakisphosphate/diphosphoinositol-pentakisphosphate 1-kinase: asp1.
  1-Acylglycerol <=> 1,2-Diacyl-sn-glycerol. Acyl-CoA + 1-Acylglycerol <=> CoA + 1,2-Diacyl-sn-glycerol (R03755, EC 2.3.1.22). Catalysed by 2-acylglycerol O-acyltransferase 2: dga1 (5802702).
  1-Acylglycerol <=> 1,2-Diacyl-sn-glycerol. 2,3-Dehydroacyl-CoA + 1-Acylglycerol <=> CoA + 1,2-Diacyl-sn-glycerol (R03756, EC 2.3.1.22). Catalysed by 2-acylglycerol O-acyltransferase 2: dga1.
  Lactosylceramide <=> Globotriaosylceramide. H2O + Globotriaosylceramide <=> D-Galactose + Lactosylceramide (R05961, EC 3.2.1.22). Catalysed by alpha-galactosidase: mel1.
  Phosphatidylethanolamine <=> Phosphatidate. Phosphatidylethanolamine + H2O <=> Ethanolamine + Phosphatidate (R02051, EC 3.1.4.4). Catalysed by phospholipase D1/2: pld1.
  CDP-diacylglycerol <=> Phosphatidylglycerophosphate. CDP-diacylglycerol + sn-Glycerol 3-phosphate <=> CMP + Phosphatidylglycerophosphate (R01801, EC 2.7.8.5). Catalysed by CDP-diacylglycerol---glycerol-3-phosphate 3-phosphatidyltransferase: pgs1 (2541243).
  Phosphatidylglycerophosphate <=> Phosphatidylglycerol. Phosphatidylglycerophosphate + H2O <=> Phosphatidylglycerol + Orthophosphate (R02029, EC 3.1.3.27). Catalysed by phosphatidylglycerophosphatase: gep4 (2539038).
  D-Glucose 6-phosphate <=> D-Glucose. ATP + D-Glucose <=> ADP + D-Glucose 6-phosphate (R00299, EC 2.7.1.1). Catalysed by hexokinase: hxk1, hxk2.
  D-Glucose 6-phosphate <=> D-Fructose 6-phosphate (R00771, EC 5.3.1.9). Catalysed by glucose-6-phosphate isomerase: pgi1.
  D-Ornithine <=> 5-Amino-2-oxopentanoic acid. D-Ornithine + H2O + Oxygen <=> 5-Amino-2-oxopentanoic acid + Ammonia + Hydrogen peroxide (R02457, EC 1.4.3.3). Catalysed by D-amino-acid oxidase: dao1.
  D-Ornithine <=> D-Arginine. D-Arginine + H2O <=> D-Ornithine + Urea (R02458, EC 3.5.3.10). Catalysed by guanidinobutyrase / D-arginase: SPOM_SPBC8E4.03 (2541279), SPOM_SPAC11D3.09 (2541568), SPOM_SPAPB24D3.03 (2543569).
  Glutathione <=> Cys-Gly. Glutathione + H2O <=> Cys-Gly + L-Glutamate (R00494, EC 3.4.19.13). Catalysed by gamma-glutamyltranspeptidase / glutathione hydrolase / leukotriene-C4 hydrolase: ggt2 (2543110), ggt1 (2543536).
  Cys-Gly <=> Glycine + L-Cysteine. Cys-Gly + H2O <=> L-Cysteine + Glycine (R00899, EC 3.4.11.1, 3.4.13.-). Catalysed by cytosol aminopeptidase: ysp2 (2542130); Cys-Gly metallodipeptidase DUG1: dug1 (2539648).
  Glutathione <=> (5-L-Glutamyl)-L-amino acid. Glutathione + L-Amino acid <=> Cys-Gly + (5-L-Glutamyl)-L-amino acid (R01262, EC 2.3.2.2). Catalysed by gamma-glutamyltranspeptidase / glutathione hydrolase / leukotriene-C4 hydrolase: ggt2, ggt1.
  Glutathione <=> R-S-Glutathione. RX + Glutathione <=> Halide + R-S-Glutathione (R03522, EC 2.5.1.18). Catalysed by glutathione S-transferase: gst1 (2538694), gst2 (2539601), gst3 (2543479).
  R-S-Glutathione <=> R-S-Cysteinylglycine. R-S-Glutathione + H2O <=> R-S-Cysteinylglycine + L-Glutamate (R03916, EC 2.3.2.2). Catalysed by gamma-glutamyltranspeptidase / glutathione hydrolase / leukotriene-C4 hydrolase: ggt2, ggt1.
  R-S-Cysteinylglycine <=> S-Substituted L-cysteine. R-S-Cysteinylglycine + H2O <=> S-Substituted L-cysteine + Glycine (R04951, EC 3.4.11.1, 3.4.13.-). Catalysed by cytosol aminopeptidase: ysp2; Cys-Gly metallodipeptidase DUG1: dug1.
  Glutathione disulfide <=> Glutathione. 2 Glutathione + NADP+ <=> Glutathione disulfide + NADPH + H+ (R00115, EC 1.8.1.7). Catalysed by glutathione reductase (NADPH): pgr1 (2540156).
  Glutathione <=> 5-Oxoproline + Cys-Gly. Glutathione <=> Cys-Gly + 5-Oxoproline (R11861, EC 4.3.2.7). Catalysed by glutathione-specific gamma-glutamylcyclotransferase: ggg1 (2540372).
  Peptide <=> L-Proline. Peptide + H2O <=> L-Proline + Peptide (R00135, EC 3.4.11.5). Catalysed by cytosol aminopeptidase: ysp2.
  P1,P3-Bis(5'-adenosyl) triphosphate <=> ADP. P1,P3-Bis(5'-adenosyl) triphosphate + H2O <=> ADP + AMP (R00187, EC 3.6.1.29). Catalysed by bis(5'-adenosyl)-triphosphatase: aph1 (2539292).
  L-Asparagine <=> L-Aspartate. L-Asparagine + H2O <=> L-Aspartate + Ammonia (R00485, EC 3.5.1.1). Catalysed by L-asparaginase: SPOM_SPAC186.03 (2542491), SPOM_SPAC977.12 (2543314), SPOM_SPBPB21E7.09 (3361173), SPOM_SPBPB8B6.05C (3361187).
  Formamide <=> Ammonia. Formamide + H2O <=> Formate + Ammonia (R00524, EC 3.5.1.49). Catalysed by formamidase: SPOM_SPAC869.04 (2543137).
  L-Asparagine <=> L-Aspartate. ATP + L-Aspartate + L-Glutamine + H2O <=> AMP + Diphosphate + L-Asparagine + L-Glutamate (R00578, EC 6.3.5.4). Catalysed by asparagine synthase (glutamine-hydrolysing): asn1 (2539704).
  ITP <=> IDP. ITP + H2O <=> IDP + Orthophosphate (R00719, EC 3.6.1.5). Catalysed by Golgi apyrase: ynd1.
  IDP <=> IMP. IDP + H2O <=> IMP + Orthophosphate (R00961, EC 3.6.1.5). Catalysed by Golgi apyrase: ynd1.
  ITP <=> IMP. ITP + H2O <=> IMP + Diphosphate (R00720, EC 3.6.1.66). Catalysed by XTP/dITP diphosphohydrolase: ham1.
  ITP <=> IDP. ATP + IDP <=> ADP + ITP (R00722, EC 2.7.4.6). Catalysed by nucleoside-diphosphate kinase: ndk1.
  Ethanol <=> Acetaldehyde. Ethanol + NADP+ <=> Acetaldehyde + NADPH + H+ (R00746, EC 1.1.1.2). Catalysed by alcohol dehydrogenase (NADP+): SPOM_SPAC26F1.07.
  Ethanol <=> Acetaldehyde. Ethanol + NAD+ <=> Acetaldehyde + NADH + H+ (R00754, EC 1.1.1.1). Catalysed by S-(hydroxymethyl)glutathione dehydrogenase / alcohol dehydrogenase: fmd3, fmd1; alcohol dehydrogenase, propanol-preferring: adh1; alcohol dehydrogenase: adh4.
  2-(alpha-Hydroxyethyl)thiamine diphosphate <=> Acetaldehyde. Acetaldehyde + Thiamin diphosphate <=> 2-(alpha-Hydroxyethyl)thiamine diphosphate (R00755, EC 4.1.1.1). Catalysed by pyruvate decarboxylase: pdc101 (2541874), pdc102 (2542602), pdc201 (2543400), pdc202 (3361478).
  Dolichyl phosphate D-mannose <=> GDP-mannose + Dolichyl phosphate. GDP-mannose + Dolichyl phosphate <=> GDP + Dolichyl phosphate D-mannose (R01009, EC 2.4.1.83). Catalysed by dolichol-phosphate mannosyltransferase: dpm1 (2543121); dolichol phosphate-mannose biosynthesis regulatory protein: dpm2; dolichol-phosphate mannosyltransferase subunit 3: dpm3 (2539664).
  D-Ribose <=> D-Ribose 5-phosphate. ATP + D-Ribose <=> ADP + D-Ribose 5-phosphate (R01051, EC 2.7.1.15). Catalysed by ribokinase: rbk1 (2539822).
  ADP-ribose <=> D-Ribose 5-phosphate. ADP-ribose + H2O <=> AMP + D-Ribose 5-phosphate (R01054, EC 3.6.1.13, 3.6.1.-). Catalysed by ADP-ribose diphosphatase: ysa1 (2541356).
  2-Oxosuccinamate <=> Oxaloacetate. 2-Oxosuccinamate + H2O <=> Oxaloacetate + Ammonia (R00348, EC 3.5.1.3). Catalysed by omega-amidase: SPOM_SPAC26A3.11.
